Cyanoamino acid metabolism - Serratia marcescens SM39
KEGG pathway smar00460
Organism: Serratia marcescens SM39 (Prokaryotes > Bacteria > Enterobacteria > Serratia)
Genes are placed on KEGG's reference pathway by orthology. The organism may not use every step.
Class: Metabolism > Metabolism of other amino acids

Reactions:
  L-Aspartate => L-Asparagine. ATP + L-Aspartate + Ammonia <=> AMP + Diphosphate + L-Asparagine (R00483, EC 6.3.1.1). Catalysed by aspartate--ammonia ligase: asnA (SM39_4485).
  L-Asparagine => L-Aspartate. L-Asparagine + H2O <=> L-Aspartate + Ammonia (R00485, EC 3.5.1.1). Catalysed by L-asparaginase: ansB (SM39_1159), ansA (SM39_2196); L-asparaginase / beta-aspartyl-peptidase: iaaA (SM39_0983).
  3-Cyano-L-alanine => gamma-Glutamyl-beta-cyanoalanine. 3-Cyano-L-alanine + L-Glutamate <=> gamma-Glutamyl-beta-cyanoalanine + H2O (R03970, EC 2.3.2.2). Catalysed by gamma-glutamyltranspeptidase / glutathione hydrolase: SM39_1926, ggt (SM39_0366).
  3-Aminopropiononitrile => gamma-Glutamyl-beta-aminopropiononitrile. 3-Aminopropiononitrile + L-Glutamate <=> gamma-Glutamyl-beta-aminopropiononitrile + H2O (R03971, EC 2.3.2.2). Catalysed by gamma-glutamyltranspeptidase / glutathione hydrolase: SM39_1926, ggt.
  Dhurrin => (S)-4-Hydroxymandelonitrile. Dhurrin + H2O <=> (S)-4-Hydroxymandelonitrile + beta-D-Glucose (R10035, EC 3.2.1.21). Catalysed by beta-glucosidase: bglX (SM39_0800).
  Glycine <=> L-Serine. 5,10-Methylenetetrahydrofolate + Glycine + H2O <=> Tetrahydrofolate + L-Serine (R00945, EC 2.1.2.1). Catalysed by glycine hydroxymethyltransferase: glyA (SM39_3236).
  Prunasin => Mandelonitrile. Prunasin + H2O <=> Mandelonitrile + D-Glucose (R02558, EC 3.2.1.21). Catalysed by beta-glucosidase: bglX.
  Amygdalin => Prunasin. Prunasin + D-Glucose <=> Amygdalin + H2O (R02985, EC 3.2.1.21). Catalysed by beta-glucosidase: bglX.
  Lotaustralin => (2R)-2-Hydroxy-2-methylbutanenitrile. Lotaustralin + H2O <=> (2R)-2-Hydroxy-2-methylbutanenitrile + beta-D-Glucose (R10039, EC 3.2.1.21). Catalysed by beta-glucosidase: bglX.
  Linamarin => Acetone cyanohydrin. Linamarin + H2O <=> Acetone cyanohydrin + beta-D-Glucose (R10040, EC 3.2.1.21). Catalysed by beta-glucosidase: bglX.
